Purine synthesis in Cellulomonas massiliensis JC225
Subsystem of AGORA2 Cellulomonas massiliensis JC225, a genome-scale metabolic model of Cellulomonas massiliensis JC225, version 2.01. It holds 11 reactions and 12 genes.

- N6-(1,2-Dicarboxyethyl)-AMP <=> AMP + Fumarate in the cytosol. adenylsuccinate lyase (EC 4.3.2.2), encoded by HGCM_RS03645. Rhea 16856; KEGG R01083; MetaNetX MNXR95493.
- (S)-2-[5-Amino-1-(5-phospho-D-ribosyl)imidazole-4-carboxamido]succinate <=> 5-Amino-1-(5-Phospho-D-ribosyl)imidazole-4-carboxamide + Fumarate in the cytosol. adenylosuccinate lyase (EC 4.3.2.2), encoded by HGCM_RS03645. MetaNetX MNXR95494.
- 10-Formyltetrahydrofolate + 5-Amino-1-(5-Phospho-D-ribosyl)imidazole-4-carboxamide <=> 5-Formamido-1-(5-phospho-D-ribosyl)imidazole-4-carboxamide + 5,6,7,8-Tetrahydrofolate in the cytosol. Phosphoribosylaminoimidazolecarboxamide Formyltransferase (EC 2.1.2.3), encoded by HGCM_RS08550 and HGCM_RS08550. Rhea 22195; KEGG R04560; MetaNetX MNXR95639.
- H2O + IMP <=> 5-Formamido-1-(5-phospho-D-ribosyl)imidazole-4-carboxamide in the cytosol. IMP Cyclohydrolase (EC 2.1.2.3, 3.5.4.10), encoded by HGCM_RS08550 and HGCM_RS08550. Rhea 18448; KEGG R01127; MetaNetX MNXR100783.
- L-glutamine + H2O + 5-Phospho-alpha-D-ribose 1-diphosphate => L-glutamate + Diphosphate + 5-Phospho-beta-D-ribosylamine in the cytosol. Glutamine Phosphoribosyldiphosphate Amidotransferase (EC 2.4.2.14), encoded by HGCM_RS01755. Rhea 14908; KEGG R01072; MetaNetX MNXR100287.
- ATP + Glycine + 5-Phospho-beta-D-ribosylamine => ADP + N1-(5-Phospho-D-ribosyl)glycinamide + H+ + phosphate in the cytosol. phosphoribosylglycinamide synthetase (EC 6.3.4.13), encoded by HGCM_RS02025. MetaNetX MNXR69784.
- 10-Formyltetrahydrofolate + N1-(5-Phospho-D-ribosyl)glycinamide => N2-Formyl-N1-(5-phospho-D-ribosyl)glycinamide + H+ + 5,6,7,8-Tetrahydrofolate in the cytosol. phosphoribosylglycinamide formyltransferase, irreversible (EC 2.1.2.2), encoded by HGCM_RS08545. MetaNetX MNXR2551.
- ATP + N2-Formyl-N1-(5-phospho-D-ribosyl)glycinamide + L-glutamine + H2O => ADP + 2-(Formamido)-N1-(5-phospho-D-ribosyl)acetamidine + L-glutamate + H+ + phosphate in the cytosol. Phosphoribosylformylglycinamidine Synthase (EC 6.3.5.3), encoded by HGCM_RS16400 and HGCM_RS01980 and HGCM_RS01985. MetaNetX MNXR103165.
- ATP + 2-(Formamido)-N1-(5-phospho-D-ribosyl)acetamidine => ADP + 5-amino-1-(5-phospho-D-ribosyl)imidazole + 2 H+ + phosphate in the cytosol. phosphoribosylaminoimidazole synthase (EC 6.3.3.1), encoded by HGCM_RS01750. MetaNetX MNXR103157.
- 5-amino-1-(5-phospho-D-ribosyl)imidazole + ATP + Bicarbonate => 5-amino-1-(5-phospho-D-ribosyl)imidazole-4-carboxylate + ADP + H+ + phosphate in the cytosol. Phosphoribosylaminoimidazole carboxylase (EC 4.1.1.21), encoded by HGCM_RS09580 and HGCM_RS09575. MetaNetX MNXR79878.
- 5-amino-1-(5-phospho-D-ribosyl)imidazole-4-carboxylate + L-aspartate + ATP => (S)-2-[5-Amino-1-(5-phospho-D-ribosyl)imidazole-4-carboxamido]succinate + ADP + H+ + phosphate in the cytosol. phosphoribosylaminoimidazolesuccinocarboxamide synthase (EC 6.3.2.6), encoded by HGCM_RS02015. MetaNetX MNXR103158.